Chloroalkane and chloroalkene degradation in Cryptobacterium curtum DSM 15641
Subsystem of 469378.5 (emmamglass/ProbioticsAndWomensHealth), a genome-scale metabolic model of Cryptobacterium curtum DSM 15641. It holds 4 reactions and 3 genes.
The model file names no subsystems; reactions are grouped by the subsystem or pathway that their identifiers have in BiGG, VMH, KEGG or MetaCyc, so a group may be only a fragment of its pathway.
The model names genes by KEGG entries, such as mvn:Mevan_1152. These are probably homologs, not this organism's own genes.

- Ethyne + H2O + ATP + H+ + Reducedferredoxin <=> Ethylene + ADP + Phosphate + Oxidizedferredoxin in the cytosol. Reduced Ferredoxin:Acetylene Oxidoreductase (Atp-Hydrolysing) (EC 1.18.6.1), encoded by mvn:Mevan_1152.
- cis-3-Chloroallyl aldehyde + H2O => cis-3-Chloroacrylic acid + 3 H+ in the cytosol. rxn06890 (EC 1.2.1.3), encoded by ccu:Ccur_13620.
- 2-Chloroethanal + H2O + NAD <=> Chloroacetic acid + NADH + 2 H+ in the cytosol. Chloroacetaldehyde:NAD+ oxidoreductase (EC 1.2.1.-, 1.2.1.3), encoded by ccu:Ccur_13620.
- Ethyne + H2O => Acetaldehyde in the cytosol. acetaldehyde hydro-lyase (EC 4.2.1.112), encoded by ag:AAQ08379.